Vitamin B6 metabolism in Streptococcus pneumoniae GA44500
Subsystem of AGORA2 Streptococcus pneumoniae GA44500, a genome-scale metabolic model of Streptococcus pneumoniae GA44500, version 2.01. It holds 4 reactions and 5 genes.

reaction | equation | compartment | EC | gene rule | PMID
4HTHRS: 4-Hydroxy-L-threonine synthase | H2O + O-Phospho-4-hydroxy-L-threonine → 4-Hydroxy-L-threonine + phosphate | cytosol | 4.2.3.1 | SPAR85_RS14050 | -
E4PD: Erythrose 4-phosphate dehydrogenase | D-Erythrose 4-phosphate + H2O + NAD+ ⇌ 4-Phospho-D-erythronate + 2 H+ + NADH | cytosol | 1.2.1.72 | 760826.3.2137.peg | -
PLPS: Pyridoxine biosynthesis glutamine amidotransferase | Glyceraldehyde 3-phosphate + L-glutamine + D-ribulose 5-phosphate(2-) → L-glutamate + 3 H2O + H+ + phosphate + Pyridoxal 5-phosphate | cytosol | 2.4.2.- | SPAR85_RS10850 or SPAR85_RS10855 | -
PYDXK: Pyridoxal Kinase | ATP + Pyridoxal → ADP + H+ + Pyridoxal 5-phosphate | cytosol | 2.7.1.35 | 760826.3.1701_12.peg | -